One subsystem of Path2Models BMID000000142064, a genome-scale metabolic model of Streptococcus salivarius (strain JIM8777): 4 reactions and 4 genes.
The model assigns no subsystems; reactions are grouped by the KEGG pathway of their KEGG reaction, so a group may be only a fragment of its pathway. Arrows are two-way because the pipeline did not curate directions.

reaction | equation | compartment | EC | gene rule | PMID
dTDP-6-deoxy-L-talose:NADP+ 4-oxidoreductase | H(+) + dTDP-4-dehydro-6-deoxy-L-mannose(2-) + NADPH <-> NADP(+) + dTDP-6-deoxy-beta-L-mannose | intracellular | 1.1.1.133, 1.1.1.134 | rfbD | -
dTDP-4-dehydro-6-deoxy-D-glucose 3,5-epimerase | dTDP-4-dehydro-6-deoxy-L-mannose(2-) <-> dTDP-4-dehydro-6-deoxy-alpha-D-glucose | intracellular | 5.1.3.13 | SALIVA_RS04040 | -
dTDPglucose 4,6-hydro-lyase | H2O + dTDP-4-dehydro-6-deoxy-alpha-D-glucose <-> dTDP-alpha-D-glucose | intracellular | 4.2.1.46 | rfbB | -
dTTP:alpha-D-glucose-1-phosphate thymidylyltransferase | H(+) + diphosphate(3-) + dTDP-alpha-D-glucose <-> H(+) + dTTP(3-) + alpha-D-glucose 1-phosphate(2-) | intracellular | 2.7.7.24, 2.7.7.33 | rfbA | -

Genes: rfbD, SALIVA_RS04040, rfbB, rfbA

Subsystem: Polyketide sugar unit biosynthesis